Cardiolipin Biosynthesis CL(15:0/i-15:0/i-21:0/i-22:0) (SMP0663611)

Organism: Rattus norvegicus
Category: Metabolite Pathway / Metabolic
Propagated by homology from SMP0223098

Description
Cardiolipin (CL) is an important component of the inner mitochondrial membrane where it constitutes about 20% of the total lipid composition. It is essential for the optimal function of numerous enzymes that are involved in mitochondrial energy metabolism (Wikipedia). Cardiolipin biosynthesis occurs mainly in the mitochondria, but there also exists an alternative synthesis route for CDP-diacylglycerol that takes place in the endoplasmic reticulum. This second route may supplement this pathway. All membrane-localized enzymes are coloured dark green in the image. First, dihydroxyacetone phosphate (or glycerone phosphate) from glycolysis is used by the cytosolic enzyme glycerol-3-phosphate dehydrogenase [NAD(+)] to synthesize sn-glycerol 3-phosphate. Second, the mitochondrial outer membrane enzyme glycerol-3-phosphate acyltransferase esterifies an acyl-group to the sn-1 position of sn-glycerol 3-phosphate to form 1-acyl-sn-glycerol 3-phosphate (lysophosphatidic acid or LPA). Third, the enzyme 1-acyl-sn-glycerol-3-phosphate acyltransferase converts LPA into phosphatidic acid (PA or 1,2-diacyl-sn-glycerol 3-phosphate) by esterifying an acyl-group to the sn-2 position of the glycerol backbone. PA is then transferred to the inner mitochondrial membrane to continue cardiolipin synthesis. Fourth, magnesium-dependent phosphatidate cytidylyltransferase catalyzes the conversion of PA into CDP-diacylglycerol. Fifth, CDP-diacylglycerol--glycerol-3-phosphate 3-phosphatidyltransferase synthesizes phosphatidylglycerophosphate (PGP). Sixth, phosphatidylglycerophosphatase and protein-tyrosine phosphatase dephosphorylates PGP to form phosphatidylglycerol (PG). Last, cardiolipin synthase catalyzes the synthesis of cardiolipin by transferring a phosphatidyl group from a second CDP-diacylglycerol to PG. It requires a divalent metal cation cofactor.

References
PMID 15057822, PMID 22673903, PMID 15489334, PMID 15632090